One subsystem of AGORA2 Prevotella oralis HGA0225, a genome-scale metabolic model of Prevotella oralis HGA0225, version 2.01: 4 reactions and 8 genes.
Reactions are grouped by the subsystem they have in other AGORA2 strains.

1. O-Acylcarnitine acylhydrolase
   H2O + O-Acylcarnitine <-> R total + L-Carnitine + H+  (cytoplasm)
   Genes: WP_004370161.1 or HMPREF1475_RS02475

2. Acetyl Coenzyme A Acp Transacylase, EC 2.3.1.38
   acyl carrier protein + Acetyl-CoA <-> Acetyl-ACP + CoA  (cytoplasm)
   Genes: HMPREF1475_RS07330 and HMPREF1475_RS05770

3. Malonyl Coenzyme A-Acp Transacylase, EC 2.3.1.85
   acyl carrier protein + Malonyl-CoA <-> CoA + Malonyl-[acyl-carrier protein]  (cytoplasm)
   Genes: HMPREF1475_RS00925 or WP_004370539.1

4. Palmitoyl-CoA:retinol O-acyltransferase
   O2 + Palmitoyl-CoA (n-C16:0CoA) + All-trans-Retinol -> Retinyl Palmitate + CoA + H2O  (cytoplasm)
   Genes: WP_004369391.1 or HMPREF1475_RS08445

Subsystem: Fatty acid oxidation